Pathway: Microbial metabolism in diverse environments - Pseudomonas thivervalensis
KEGG pathway pthv01120
Organism: Pseudomonas thivervalensis (Prokaryotes > Bacteria > other Gammaproteobacteria > Pseudomonas)
The steps and any description are KEGG's general ones. This genome's genes are matched to them by orthology.
Only part of this genome's gene assignments is listed here.
Class: Pathway map

## Pentose phosphate pathway, oxidative phase, glucose-6P => ribulose-5P (module M00006, complete in this genome)
1. beta-D-Glucose 6-phosphate <=> D-Glucono-1,5-lactone 6-phosphate. beta-D-Glucose 6-phosphate + NADP+ <=> D-Glucono-1,5-lactone 6-phosphate + NADPH + H+ (R02736, EC 1.1.1.363, 1.1.1.49). Catalysed by glucose-6-phosphate 1-dehydrogenase: CE140_06535. Alternatively: beta-D-Glucose 6-phosphate + NAD+ <=> D-Glucono-1,5-lactone 6-phosphate + NADH + H+ (R10907, EC 1.1.1.363). Catalysed by glucose-6-phosphate 1-dehydrogenase: CE140_06535.
2. D-Glucono-1,5-lactone 6-phosphate <=> 6-Phospho-D-gluconate. D-Glucono-1,5-lactone 6-phosphate + H2O <=> 6-Phospho-D-gluconate (R02035, EC 3.1.1.31). Catalysed by 6-phosphogluconolactonase: pgl (CE140_13350); 6-phosphogluconolactonase: CE140_03440.
3. 6-Phospho-D-gluconate <=> D-Ribulose 5-phosphate. 6-Phospho-D-gluconate + NADP+ <=> D-Ribulose 5-phosphate + CO2 + NADPH + H+ (R01528, EC 1.1.1.44). Catalysed by 6-phosphogluconate dehydrogenase: gnd (CE140_06540). Alternatively: 6-Phospho-D-gluconate + NAD+ <=> D-Ribulose 5-phosphate + CO2 + NADH + H+ (R10221, EC 1.1.1.343). Catalysed by 6-phosphogluconate dehydrogenase: gnd.

## Methylcitrate cycle (module M00982, complete in this genome)
1. Oxaloacetate + Propanoyl-CoA <=> 2-Methylcitrate. 2-Methylcitrate + CoA <=> Propanoyl-CoA + Oxaloacetate + H2O (R00931, EC 2.3.3.5). Catalysed by 2-methylcitrate synthase: CE140_19030.
2. 2-Methylcitrate <=> 2-Methyl-trans-aconitate. 2-Methylcitrate <=> 2-Methyl-trans-aconitate + H2O (R11263, EC 4.2.1.117). Catalysed by 2-methylcitrate dehydratase (2-methyl-trans-aconitate forming): acnD (CE140_19025).
3. 2-Methyl-trans-aconitate <=> (Z)-But-2-ene-1,2,3-tricarboxylate (R11264, EC 5.3.3.-). Catalysed by 2-methylaconitate isomerase: prpF (CE140_19020).
4. (Z)-But-2-ene-1,2,3-tricarboxylate <=> (2S,3R)-3-Hydroxybutane-1,2,3-tricarboxylate. (2S,3R)-3-Hydroxybutane-1,2,3-tricarboxylate <=> (Z)-But-2-ene-1,2,3-tricarboxylate + H2O (R04425, EC 4.2.1.99). Catalysed by aconitate hydratase 2 / 2-methylisocitrate dehydratase: acnB (CE140_03220); aconitate hydratase A / 2-methylisocitrate dehydratase: acnA (CE140_10625).
5. (2S,3R)-3-Hydroxybutane-1,2,3-tricarboxylate <=> Succinate. Reaction R00409.
6. Succinate <=> Fumarate. Quinone + Succinate <=> Hydroquinone + Fumarate (R02164, EC 1.3.5.1). Catalysed by succinate dehydrogenase iron-sulfur subunit: sdhB (CE140_20020); succinate dehydrogenase cytochrome b subunit: sdhC (CE140_20035); succinate dehydrogenase membrane anchor subunit: sdhD (CE140_20030).
7. Fumarate <=> (S)-Malate. Reaction R01082.
8. (S)-Malate <=> Oxaloacetate. (S)-Malate + Quinone <=> Oxaloacetate + Hydroquinone (R00361, EC 1.1.5.4). Catalysed by malate dehydrogenase (quinone): mqo (CE140_06710), mqo (CE140_23200).

## Pentose phosphate pathway, non-oxidative phase, fructose-6P => ribose-5P (module M00007, complete in this genome)
1. D-Fructose 6-phosphate + D-Glyceraldehyde 3-phosphate <=> D-Erythrose 4-phosphate + D-Xylulose 5-phosphate (R01067, EC 2.2.1.1). Catalysed by transketolase: tkt (CE140_26365).
2. D-Erythrose 4-phosphate + D-Fructose 6-phosphate <=> Sedoheptulose 7-phosphate + D-Glyceraldehyde 3-phosphate. Sedoheptulose 7-phosphate + D-Glyceraldehyde 3-phosphate <=> D-Erythrose 4-phosphate + D-Fructose 6-phosphate (R08575, EC 2.2.1.2). Catalysed by transaldolase: tal (CE140_10405).
3. Sedoheptulose 7-phosphate + D-Glyceraldehyde 3-phosphate <=> D-Ribose 5-phosphate + D-Xylulose 5-phosphate (R01641, EC 2.2.1.1). Catalysed by transketolase: tkt.
4. D-Xylulose 5-phosphate <=> D-Ribulose 5-phosphate. Reaction R01529.
5. D-Ribulose 5-phosphate <=> D-Ribose 5-phosphate. Reaction R01056.

## Denitrification, nitrate => nitrogen (module M00529, complete in this genome)
1. Nitrate <=> Nitrite. Nitrite + Acceptor + H2O <=> Nitrate + Reduced acceptor (R00798, EC 1.7.99.-). Catalysed by nitrate reductase / nitrite oxidoreductase, beta subunit: narH (CE140_06400); nitrate reductase gamma subunit: narI (CE140_06390).
2. Nitrite <=> Nitric oxide. Nitric oxide + H2O + Ferricytochrome c <=> Nitrite + Ferrocytochrome c + H+ (R00783, EC 1.7.2.1). Catalysed by nitrite reductase (NO-forming) / hydroxylamine reductase: CE140_03975. Alternatively: Nitric oxide + H2O + Oxidized azurin <=> Nitrite + Reduced azurin + H+ (R00785, EC 1.7.2.1). Catalysed by nitrite reductase (NO-forming) / hydroxylamine reductase: CE140_03975.
3. Nitric oxide <=> Nitrous oxide. Reaction R00294.
4. Nitrous oxide <=> Nitrogen. Reaction R02804.

## Assimilatory nitrate reduction, nitrate => ammonia (module M00531, complete in this genome)
1. Nitrate <=> Nitrite. Reaction R00798 (narH, narI), as in step 1 of module M00529.
2. Nitrite <=> Ammonia. Ammonia + 3 NAD+ + 2 H2O <=> Nitrite + 3 NADH + 3 H+ (R00787, EC 1.7.1.15, 1.7.1.4). Catalysed by nitrite reductase (NADH) small subunit: nirD (CE140_04685); nitrite reductase [NAD(P)H] small subunit: nirD (CE140_10885); nitrite reductase [NAD(P)H] large subunit: CE140_10880. Alternatively: Ammonia + 3 NADP+ + 2 H2O <=> Nitrite + 3 NADPH + 3 H+ (R00789, EC 1.7.1.4). Catalysed by nitrite reductase [NAD(P)H] small subunit: nirD; nitrite reductase [NAD(P)H] large subunit: CE140_10880.

## Assimilatory sulfate reduction, sulfate => H2S (module M00176, complete in this genome)
1. Sulfate <=> Adenylyl sulfate. ATP + Sulfate <=> Diphosphate + Adenylyl sulfate (R00529, EC 2.7.7.4). Catalysed by bifunctional enzyme CysN/CysC: CE140_23130.
2. Adenylyl sulfate <=> 3'-Phosphoadenylyl sulfate. ATP + Adenylyl sulfate <=> ADP + 3'-Phosphoadenylyl sulfate (R00509, EC 2.7.1.25). Catalysed by adenylylsulfate kinase: cysC (CE140_17075); bifunctional enzyme CysN/CysC: CE140_23130.
3. 3'-Phosphoadenylyl sulfate <=> Sulfite. Reaction R02021.
4. Sulfite <=> Hydrogen sulfide. Reaction R00858 or R00859.

## Ectoine degradation, ectoine => aspartate (module M00919, complete in this genome)
1. Ectoine <=> N(alpha)-Acetyl-L-2,4-diaminobutyrate. Ectoine + H2O <=> N(alpha)-Acetyl-L-2,4-diaminobutyrate (R09800, EC 3.5.4.44). Catalysed by ectoine hydrolase: doeA (CE140_22740).
2. N(alpha)-Acetyl-L-2,4-diaminobutyrate <=> L-2,4-Diaminobutanoate. N(alpha)-Acetyl-L-2,4-diaminobutyrate + H2O <=> L-2,4-Diaminobutanoate + Acetate (R09801, EC 3.5.1.125). Catalysed by N2-acetyl-L-2,4-diaminobutanoate deacetylase: doeB (CE140_22735).
3. L-2,4-Diaminobutanoate <=> L-Aspartate 4-semialdehyde. Reaction R06977.
4. L-Aspartate 4-semialdehyde <=> L-Aspartate. Reaction R09805.

## Reductive pentose phosphate cycle (Calvin cycle) (module M00165, partly present)
1. CO2 + D-Ribulose 1,5-bisphosphate <=> 3-Phospho-D-glycerate. Reaction R00024.
2. 3-Phospho-D-glycerate <=> 3-Phospho-D-glyceroyl phosphate. ATP + 3-Phospho-D-glycerate <=> ADP + 3-Phospho-D-glyceroyl phosphate (R01512, EC 2.7.2.3). Catalysed by phosphoglycerate kinase: pgk (CE140_26355).
3. 3-Phospho-D-glyceroyl phosphate <=> D-Glyceraldehyde 3-phosphate. D-Glyceraldehyde 3-phosphate + Orthophosphate + NAD+ <=> 3-Phospho-D-glyceroyl phosphate + NADH + H+ (R01061, EC 1.2.1.12). Catalysed by glyceraldehyde 3-phosphate dehydrogenase (phosphorylating): gap (CE140_10495), gap (CE140_13420).
4. D-Glyceraldehyde 3-phosphate <=> Glycerone phosphate (R01015, EC 5.3.1.1). Catalysed by triosephosphate isomerase (TIM): CE140_15570.
5. D-Glyceraldehyde 3-phosphate + Glycerone phosphate <=> D-Fructose 1,6-bisphosphate. D-Fructose 1,6-bisphosphate <=> Glycerone phosphate + D-Glyceraldehyde 3-phosphate (R01068, EC 4.1.2.13). Catalysed by fructose-bisphosphate aldolase, class II: fba (CE140_26340).
6. D-Fructose 1,6-bisphosphate <=> D-Fructose 6-phosphate. D-Fructose 1,6-bisphosphate + H2O <=> D-Fructose 6-phosphate + Orthophosphate (R00762, EC 3.1.3.11). Catalysed by fructose-1,6-bisphosphatase I: CE140_17790.
7. D-Fructose 6-phosphate + D-Glyceraldehyde 3-phosphate <=> D-Erythrose 4-phosphate + D-Xylulose 5-phosphate. Reaction R01067 (tkt), as in step 1 of module M00007.
8. D-Erythrose 4-phosphate + Glycerone phosphate <=> Sedoheptulose 1,7-bisphosphate. Sedoheptulose 1,7-bisphosphate <=> Glycerone phosphate + D-Erythrose 4-phosphate (R01829, EC 4.1.2.13). Catalysed by fructose-bisphosphate aldolase, class II: fba.
9. From the product of step 7: D-Erythrose 4-phosphate + D-Fructose 6-phosphate <=> Sedoheptulose 7-phosphate + D-Glyceraldehyde 3-phosphate. Reaction R08575 (tal), as in step 2 of module M00007.
10. From the product of step 8: Sedoheptulose 1,7-bisphosphate <=> Sedoheptulose 7-phosphate. Reaction R01845.
11. Sedoheptulose 7-phosphate + D-Glyceraldehyde 3-phosphate <=> D-Ribose 5-phosphate + D-Xylulose 5-phosphate. Reaction R01641 (tkt), as in step 3 of module M00007.
12. D-Ribose 5-phosphate <=> D-Ribulose 5-phosphate. Reaction R01056.
13. From the product of step 11: D-Xylulose 5-phosphate <=> D-Ribulose 5-phosphate. Reaction R01529.
14. D-Ribulose 5-phosphate <=> D-Ribulose 1,5-bisphosphate. Reaction R01523.

## Further reactions
  Acetyl-CoA <=> Malonyl-CoA. ATP + Acetyl-CoA + HCO3- <=> ADP + Orthophosphate + Malonyl-CoA (R00742, EC 6.4.1.2). Catalysed by acetyl-CoA carboxylase, biotin carboxylase subunit: accC (CE140_16360); acetyl-CoA carboxylase biotin carboxyl carrier protein: accB (CE140_16355).
  3-Hydroxypropionyl-CoA <=> Propenoyl-CoA. 3-Hydroxypropionyl-CoA <=> Propenoyl-CoA + H2O (R03045, EC 4.2.1.17). Catalysed by 3-hydroxyacyl-CoA dehydrogenase / enoyl-CoA hydratase / 3-hydroxybutyryl-CoA epimerase: CE140_19290; 3-hydroxyacyl-CoA dehydrogenase / enoyl-CoA hydratase / 3-hydroxybutyryl-CoA epimerase / enoyl-CoA isomerase: fadB (CE140_10565).
  Crotonoyl-CoA <=> (S)-3-Hydroxybutanoyl-CoA. (S)-3-Hydroxybutanoyl-CoA <=> Crotonoyl-CoA + H2O (R03026, EC 4.2.1.17). Catalysed by 3-hydroxyacyl-CoA dehydrogenase / enoyl-CoA hydratase / 3-hydroxybutyryl-CoA epimerase: CE140_19290; 3-hydroxyacyl-CoA dehydrogenase / enoyl-CoA hydratase / 3-hydroxybutyryl-CoA epimerase / enoyl-CoA isomerase: fadB.
  (S)-3-Hydroxybutanoyl-CoA <=> Acetoacetyl-CoA. (S)-3-Hydroxybutanoyl-CoA + NAD+ <=> Acetoacetyl-CoA + NADH + H+ (R01975, EC 1.1.1.35). Catalysed by 3-hydroxyacyl-CoA dehydrogenase / enoyl-CoA hydratase / 3-hydroxybutyryl-CoA epimerase: CE140_19290; 3-hydroxyacyl-CoA dehydrogenase / enoyl-CoA hydratase / 3-hydroxybutyryl-CoA epimerase / enoyl-CoA isomerase: fadB.
  Acetoacetyl-CoA <=> Acetyl-CoA. 2 Acetyl-CoA <=> CoA + Acetoacetyl-CoA (R00238, EC 2.3.1.16, 2.3.1.9). Catalysed by acetyl-CoA C-acetyltransferase: CE140_16260; acetyl-CoA acyltransferase: fadA (CE140_10560), CE140_11710.
  Pyruvate <=> Oxaloacetate. ATP + Pyruvate + HCO3- <=> ADP + Orthophosphate + Oxaloacetate (R00344, EC 6.4.1.1). Catalysed by pyruvate carboxylase subunit B: oadA (CE140_28165).
  Isocitrate <=> cis-Aconitate. Isocitrate <=> cis-Aconitate + H2O (R01900, EC 4.2.1.3). Catalysed by aconitate hydratase 2 / 2-methylisocitrate dehydratase: acnB; aconitate hydratase A / 2-methylisocitrate dehydratase: acnA.
  cis-Aconitate <=> Citrate. Citrate <=> cis-Aconitate + H2O (R01325, EC 4.2.1.3). Catalysed by aconitate hydratase 2 / 2-methylisocitrate dehydratase: acnB; aconitate hydratase A / 2-methylisocitrate dehydratase: acnA.
  Oxaloacetate + Acetyl-CoA <=> Citrate. Citrate + CoA <=> Acetyl-CoA + H2O + Oxaloacetate (R00351, EC 2.3.3.1, 2.3.3.5). Catalysed by citrate synthase: gltA (CE140_20040); 2-methylcitrate synthase: CE140_19030.
  5-Aminopentanamide <=> 5-Aminopentanoate. 5-Aminopentanamide + H2O <=> 5-Aminopentanoate + Ammonia (R02273, EC 3.5.1.30). Catalysed by 5-aminopentanamidase: CE140_25835.
  5-Aminopentanoate <=> 5-Oxopentanoate. 5-Aminopentanoate + 2-Oxoglutarate <=> 5-Oxopentanoate + L-Glutamate (R02274, EC 2.6.1.48). Catalysed by 4-aminobutyrate aminotransferase / (S)-3-amino-2-methylpropionate transaminase / 5-aminovalerate transaminase: gabT (CE140_05065).
  L-Pipecolate <=> (S)-2,3,4,5-Tetrahydropyridine-2-carboxylate. (S)-2,3,4,5-Tetrahydropyridine-2-carboxylate <=> L-Pipecolate (R08414). Catalysed by L-pipecolate oxidase: CE140_16700.
  Glycine <=> L-Serine. 5,10-Methylenetetrahydrofolate + Glycine + H2O <=> Tetrahydrofolate + L-Serine (R00945, EC 2.1.2.1). Catalysed by glycine hydroxymethyltransferase: glyA (CE140_22955), glyA (CE140_24005), glyA (CE140_26095).
  Hydroxypyruvate <=> D-Glycerate. D-Glycerate + NAD+ <=> Hydroxypyruvate + NADH + H+ (R01388, EC 1.1.1.81). Catalysed by glyoxylate/hydroxypyruvate reductase: CE140_05070.
  p-Tolualdehyde <=> Toluate. p-Tolualdehyde + NADP+ + H2O <=> Toluate + NADPH + H+ (R05289, EC 1.2.1.28). Catalysed by benzaldehyde dehydrogenase (NAD): CE140_06650.
  2-Methylbenzaldehyde <=> o-Toluate. 2-Methylbenzaldehyde + NADP+ + H2O <=> o-Toluate + NADPH + H+ (R05663, EC 1.2.1.28). Catalysed by benzaldehyde dehydrogenase (NAD): CE140_06650.
  3-Methylbenzaldehyde <=> m-Methylbenzoate. 3-Methylbenzaldehyde + NADP+ + H2O <=> m-Methylbenzoate + NADPH + H+ (R05664, EC 1.2.1.28). Catalysed by benzaldehyde dehydrogenase (NAD): CE140_06650.
  5-Carboxy-2-pentenoyl-CoA <=> (3S)-3-Hydroxyadipyl-CoA. 5-Carboxy-2-pentenoyl-CoA + H2O <=> (3S)-3-Hydroxyadipyl-CoA (R06942, EC 4.2.1.17). Catalysed by 3-hydroxyacyl-CoA dehydrogenase / enoyl-CoA hydratase / 3-hydroxybutyryl-CoA epimerase: CE140_19290; 3-hydroxyacyl-CoA dehydrogenase / enoyl-CoA hydratase / 3-hydroxybutyryl-CoA epimerase / enoyl-CoA isomerase: fadB.
  (3S)-3-Hydroxyadipyl-CoA <=> 3-Oxoadipyl-CoA. (3S)-3-Hydroxyadipyl-CoA + NAD+ <=> 3-Oxoadipyl-CoA + NADH + H+ (R06941, EC 1.1.1.35). Catalysed by 3-hydroxyacyl-CoA dehydrogenase / enoyl-CoA hydratase / 3-hydroxybutyryl-CoA epimerase: CE140_19290; 3-hydroxyacyl-CoA dehydrogenase / enoyl-CoA hydratase / 3-hydroxybutyryl-CoA epimerase / enoyl-CoA isomerase: fadB.
  3-Oxoadipyl-CoA <=> Succinyl-CoA. Succinyl-CoA + Acetyl-CoA <=> CoA + 3-Oxoadipyl-CoA (R00829, EC 2.3.1.16, 2.3.1.174). Catalysed by acetyl-CoA acyltransferase: fadA, CE140_11710; 3-oxoadipyl-CoA thiolase: pcaF (CE140_13110).
  Acetyl phosphate <=> Acetyl-CoA. Acetyl-CoA + Orthophosphate <=> CoA + Acetyl phosphate (R00230, EC 2.3.1.8). Catalysed by phosphate acetyltransferase: CE140_23120.
  5,10-Methylenetetrahydrofolate <=> 5-Methyltetrahydrofolate. 5-Methyltetrahydrofolate + NAD+ <=> 5,10-Methylenetetrahydrofolate + NADH + H+ (R07168, EC 1.5.1.54). Catalysed by methylenetetrahydrofolate reductase (NADH): metF (CE140_26435).
  4-Phospho-L-aspartate <=> L-Aspartate 4-semialdehyde. L-Aspartate 4-semialdehyde + Orthophosphate + NADP+ <=> 4-Phospho-L-aspartate + NADPH + H+ (R02291, EC 1.2.1.11). Catalysed by aspartate-semialdehyde dehydrogenase: asd (CE140_00415).
  3,4-Dihydroxyphenylacetate <=> 2-Hydroxy-5-carboxymethylmuconate semialdehyde. 3,4-Dihydroxyphenylacetate + Oxygen <=> 2-Hydroxy-5-carboxymethylmuconate semialdehyde (R03303, EC 1.13.11.15). Catalysed by 3,4-dihydroxyphenylacetate 2,3-dioxygenase: hpaD (CE140_06080).
  2-Hydroxy-5-carboxymethylmuconate semialdehyde <=> 5-Carboxymethyl-2-hydroxymuconate. 2-Hydroxy-5-carboxymethylmuconate semialdehyde + NAD+ + H2O <=> 5-Carboxymethyl-2-hydroxymuconate + NADH + H+ (R04418, EC 1.2.1.60). Catalysed by 5-carboxymethyl-2-hydroxymuconic-semialdehyde dehydrogenase: hpaE (CE140_06075).
  2-Dehydro-3-deoxy-D-gluconate <=> 2-Dehydro-3-deoxy-6-phospho-D-gluconate. ATP + 2-Dehydro-3-deoxy-D-gluconate <=> ADP + 2-Dehydro-3-deoxy-6-phospho-D-gluconate (R01541, EC 2.7.1.45). Catalysed by 2-dehydro-3-deoxygluconokinase: CE140_08825.
  3-Oxopropanoate <=> Acetyl-CoA. 3-Oxopropanoate + CoA + NAD+ <=> Acetyl-CoA + CO2 + NADH + H+ (R00705, EC 1.2.1.18, 1.2.1.27). Catalysed by malonate-semialdehyde dehydrogenase (acetylating) / methylmalonate-semialdehyde dehydrogenase: mmsA (CE140_02225), mmsA (CE140_16065), mmsA (CE140_16115).
  3-Oxopropanoate <=> Acetyl-CoA. 3-Oxopropanoate + CoA + NADP+ <=> Acetyl-CoA + CO2 + NADPH + H+ (R00706, EC 1.2.1.18). Catalysed by malonate-semialdehyde dehydrogenase (acetylating) / methylmalonate-semialdehyde dehydrogenase: mmsA.
  2-Oxo-2,3-dihydrofuran-5-acetate <=> 3-Oxoadipate. 2-Oxo-2,3-dihydrofuran-5-acetate + H2O <=> 3-Oxoadipate (R02991, EC 3.1.1.24). Catalysed by 3-oxoadipate enol-lactonase: pcaD (CE140_13085).
  3-(Methylthio)propanoyl-CoA <=> 3-(Methylthio)acryloyl-CoA. 3-(Methylthio)propanoyl-CoA + Acceptor <=> 3-(Methylthio)acryloyl-CoA + Reduced acceptor (R11130, EC 1.3.99.41). Catalysed by 3-(methylsulfanyl)propanoyl-CoA dehydrogenase: CE140_25880, CE140_25885.
  Benzaldehyde <=> Benzoate. Benzaldehyde + NAD+ + H2O <=> Benzoate + NADH + H+ (R01419, EC 1.2.1.28). Catalysed by benzaldehyde dehydrogenase (NAD): CE140_06650.
  Nitrate <=> Nitrite. Nitrate + Hydroquinone <=> Nitrite + Quinone + H2O (R09497, EC 1.7.5.1). Catalysed by nitrate reductase / nitrite oxidoreductase, beta subunit: narH; nitrate reductase gamma subunit: narI.
  Acetaldehyde <=> Acetate. Acetaldehyde + NAD+ + H2O <=> Acetate + NADH + H+ (R00710, EC 1.2.1.3). Catalysed by aldehyde dehydrogenase (NAD+): CE140_07305.
  Acetaldehyde <=> Acetate. Acetaldehyde + NADP+ + H2O <=> Acetate + NADPH + H+ (R00711, EC 1.2.1.-). Catalysed by aldehyde dehydrogenase: CE140_06730.
  Glycolate <=> Glyoxylate. Glycolate + NADP+ <=> Glyoxylate + NADPH + H+ (R00465, EC 1.1.1.79). Catalysed by glyoxylate/hydroxypyruvate reductase: CE140_05070.
  Fumarate + Acetoacetate <=> 4-Fumarylacetoacetate. Acetoacetate + Fumarate <=> 4-Fumarylacetoacetate + H2O (R01364, EC 3.7.1.2). Catalysed by fumarylacetoacetase: fahA (CE140_22975).
  Pyruvate <=> Phosphoenolpyruvate. ATP + Pyruvate <=> ADP + Phosphoenolpyruvate (R00200, EC 2.7.1.40). Catalysed by pyruvate kinase: pyk (CE140_20110), pyk (CE140_21820).
  Phosphoenolpyruvate <=> 3-Phosphonopyruvate (R00661, EC 5.4.2.9). Catalysed by phosphoenolpyruvate phosphomutase: aepX (CE140_12290).
  Pyruvate <=> Acetyl-CoA. Pyruvate + CoA + NAD+ <=> Acetyl-CoA + CO2 + NADH + H+ (R00209, EC 1.2.1.104). Catalysed by dihydrolipoyl dehydrogenase: lpdA (CE140_02045), lpdA (CE140_20005), lpdA (CE140_28310).
  2-Oxoglutarate <=> Succinyl-CoA. 2-Oxoglutarate + CoA + NAD+ <=> Succinyl-CoA + CO2 + NADH + H+ (R08549, EC 1.2.1.105). Catalysed by dihydrolipoyl dehydrogenase: lpdA; 2-oxoglutarate dehydrogenase E2 component (dihydrolipoamide succinyltransferase): CE140_20010.
  4-Aminobutanoate <=> Succinate semialdehyde. 4-Aminobutanoate + 2-Oxoglutarate <=> Succinate semialdehyde + L-Glutamate (R01648, EC 2.6.1.19). Catalysed by 4-aminobutyrate aminotransferase / (S)-3-amino-2-methylpropionate transaminase / 5-aminovalerate transaminase: gabT.
  (S)-4-Amino-5-oxopentanoate <=> 5-Aminolevulinate. 5-Aminolevulinate <=> (S)-4-Amino-5-oxopentanoate (R02272, EC 5.4.3.8). Catalysed by glutamate-1-semialdehyde 2,1-aminomutase: hemL (CE140_24350).
  Uroporphyrinogen III <=> Precorrin 2. 2 S-Adenosyl-L-methionine + Uroporphyrinogen III <=> 2 S-Adenosyl-L-homocysteine + Precorrin 2 (R03194, EC 2.1.1.107). Catalysed by uroporphyrin-III C-methyltransferase / precorrin-2 dehydrogenase / sirohydrochlorin ferrochelatase: cobA (CE140_01340); uroporphyrin-III C-methyltransferase: cobA (CE140_03930), cobA (CE140_10895); uroporphyrin-III C-methyltransferase: CE140_27420.
  Precorrin 2 <=> Sirohydrochlorin. Precorrin 2 + NAD+ <=> Sirohydrochlorin + NADH + H+ (R03947, EC 1.3.1.76). Catalysed by uroporphyrin-III C-methyltransferase / precorrin-2 dehydrogenase / sirohydrochlorin ferrochelatase: cobA.
  L-Serine <=> O-Acetyl-L-serine. L-Serine + Acetyl-CoA <=> O-Acetyl-L-serine + CoA (R00586, EC 2.3.1.30). Catalysed by serine O-acetyltransferase: cysE (CE140_14770).
  L-Serine <=> 5,10-Methylenetetrahydromethanopterin. L-Serine + 5,6,7,8-Tetrahydromethanopterin <=> 5,10-Methylenetetrahydromethanopterin + Glycine + H2O (R09099, EC 2.1.2.1). Catalysed by glycine hydroxymethyltransferase: glyA.
  4-Maleylacetoacetate <=> 4-Fumarylacetoacetate (R03181, EC 5.2.1.2). Catalysed by maleylacetoacetate isomerase: maiA (CE140_22970).
  3,4-Dihydroxybenzoate <=> 3-Carboxy-cis,cis-muconate. 3,4-Dihydroxybenzoate + Oxygen <=> 3-Carboxy-cis,cis-muconate (R01631, EC 1.13.11.3). Catalysed by protocatechuate 3,4-dioxygenase, alpha subunit: pcaG (CE140_13100); protocatechuate 3,4-dioxygenase, beta subunit: pcaH (CE140_13105).
  4-Hydroxybenzoate <=> 3,4-Dihydroxybenzoate. 4-Hydroxybenzoate + Oxygen + NADPH + H+ <=> 3,4-Dihydroxybenzoate + NADP+ + H2O (R01298, EC 1.14.13.2). Catalysed by p-hydroxybenzoate 3-monooxygenase: pobA (CE140_13495).
  4-Hydroxybenzoate <=> 4-Hydroxybenzoyl-CoA. 4-Hydroxybenzoyl-CoA + H2O <=> 4-Hydroxybenzoate + CoA (R01301, EC 3.1.2.23). Catalysed by 4-hydroxybenzoyl-CoA thioesterase: ybgC (CE140_21590).
  Formaldehyde <=> Formate. Formaldehyde + NAD+ + H2O <=> Formate + NADH + H+ (R00604, EC 1.2.1.46). Catalysed by glutathione-independent formaldehyde dehydrogenase: fdhA (CE140_26065).
  S-Formylglutathione <=> Formate. S-Formylglutathione + H2O <=> Formate + Glutathione (R00527, EC 3.1.2.12). Catalysed by S-formylglutathione hydrolase: fghA (CE140_14045).
  3-Hydroxybenzaldehyde <=> 3-Hydroxybenzoate. 3-Hydroxybenzaldehyde + NAD+ + H2O <=> 3-Hydroxybenzoate + NADH + H+ (R07667, EC 1.2.1.28). Catalysed by benzaldehyde dehydrogenase (NAD): CE140_06650.
  4-Hydroxybenzaldehyde <=> 4-Hydroxybenzoate. 4-Hydroxybenzaldehyde + NAD+ + H2O <=> 4-Hydroxybenzoate + NADH + H+ (R01293, EC 1.2.1.28). Catalysed by benzaldehyde dehydrogenase (NAD): CE140_06650.
  L-Aspartate 4-semialdehyde <=> (2S,4S)-4-Hydroxy-2,3,4,5-tetrahydrodipicolinate. L-Aspartate 4-semialdehyde + Pyruvate <=> (2S,4S)-4-Hydroxy-2,3,4,5-tetrahydrodipicolinate + H2O (R10147, EC 4.3.3.7). Catalysed by 4-hydroxy-tetrahydrodipicolinate synthase: CE140_01025.
  5-Hydroxyectoine <=> (2S,3S)-2-Acetamido-3-hydroxy-4-aminobutyrate. 5-Hydroxyectoine + H2O <=> (2S,3S)-2-Acetamido-3-hydroxy-4-aminobutyrate (R13638, EC 3.5.4.44). Catalysed by ectoine hydrolase: doeA.
  (2S,3S)-2-Acetamido-3-hydroxy-4-aminobutyrate <=> 4-Amino-L-allothreonine. (2S,3S)-2-Acetamido-3-hydroxy-4-aminobutyrate + H2O <=> 4-Amino-L-allothreonine + Acetate (R13639, EC 3.5.1.125). Catalysed by N2-acetyl-L-2,4-diaminobutanoate deacetylase: doeB.
  2-Oxohept-3-enedioate <=> 2,4-Dihydroxyhept-2-enedioate. 2-Oxohept-3-enedioate + H2O <=> 2,4-Dihydroxyhept-2-enedioate (R04132, EC 4.2.1.-). Catalysed by 2-oxo-hept-3-ene-1,7-dioate hydratase: hpaH (CE140_06095).
  3-Hydroxypimeloyl-CoA <=> 3-Oxopimeloyl-CoA. 3-Hydroxypimeloyl-CoA + NAD+ <=> 3-Oxopimeloyl-CoA + NADH + H+ (R05305, EC 1.1.1.35). Catalysed by 3-hydroxyacyl-CoA dehydrogenase / enoyl-CoA hydratase / 3-hydroxybutyryl-CoA epimerase: CE140_19290; 3-hydroxyacyl-CoA dehydrogenase / enoyl-CoA hydratase / 3-hydroxybutyryl-CoA epimerase / enoyl-CoA isomerase: fadB.
  3-Oxopimeloyl-CoA <=> Glutaryl-CoA. 3-Oxopimeloyl-CoA + CoA <=> Glutaryl-CoA + Acetyl-CoA (R05586, EC 2.3.1.16). Catalysed by acetyl-CoA acyltransferase: fadA, CE140_11710.
  5-Hydroxyisourate <=> 5-Hydroxy-2-oxo-4-ureido-2,5-dihydro-1H-imidazole-5-carboxylate. 5-Hydroxyisourate + H2O <=> 5-Hydroxy-2-oxo-4-ureido-2,5-dihydro-1H-imidazole-5-carboxylate (R06601, EC 3.5.2.17). Catalysed by 5-hydroxyisourate hydrolase: uraH (CE140_20250).
  Allantoate <=> (S)-Ureidoglycolate + Urea. Allantoate + H2O <=> (S)-Ureidoglycolate + Urea (R02422, EC 3.5.3.4). Catalysed by allantoicase: alc (CE140_20270).
  Urea <=> HCO3- + Ammonia. Urea + 2 H2O <=> HCO3- + 2 Ammonia (R13420, EC 3.5.1.5). Catalysed by urease subunit alpha: ureC (CE140_16570); urease subunit gamma: ureA (CE140_16550).
  Ammonia <=> L-Glutamine. ATP + L-Glutamate + Ammonia <=> ADP + Orthophosphate + L-Glutamine (R00253, EC 6.3.1.2). Catalysed by glutamine synthetase: CE140_09715, CE140_12570, CE140_27060, CE140_27070.
  Acrylic acid <=> Acrylamide. Acrylic acid + Ammonia <=> Acrylamide + H2O (R05551, EC 3.5.1.4). Catalysed by amidase: CE140_02695.
  3'-Phosphoadenylyl sulfate <=> Adenylyl sulfate. 3'-Phosphoadenylyl sulfate + H2O <=> Adenylyl sulfate + Orthophosphate (R00508, EC 3.1.3.7). Catalysed by 3'(2'), 5'-bisphosphate nucleotidase: cysQ (CE140_18180).
  O-Succinyl-L-homoserine + Hydrogen sulfide <=> L-Homocysteine + Succinate (R01288, EC 2.5.1.48). Catalysed by cystathionine gamma-synthase: CE140_24675.
  D-Glucose 1-phosphate <=> UDP-glucose. UTP + D-Glucose 1-phosphate <=> Diphosphate + UDP-glucose (R00289, EC 2.7.7.9). Catalysed by UTP--glucose-1-phosphate uridylyltransferase: galU (CE140_01855).
  O-Phospho-L-serine <=> L-Serine. O-Phospho-L-serine + H2O <=> L-Serine + Orthophosphate (R00582, EC 3.1.3.3). Catalysed by phosphoserine phosphatase: serB (CE140_16950); phosphoserine / homoserine phosphotransferase: thrH (CE140_19070).
  D-Fructose 1-phosphate <=> Glycerone phosphate. D-Fructose 1-phosphate <=> Glycerone phosphate + D-Glyceraldehyde (R02568, EC 4.1.2.13). Catalysed by fructose-bisphosphate aldolase, class II: fba.
  beta-D-Glucose <=> D-Glucono-1,5-lactone. beta-D-Glucose + NAD+ <=> D-Glucono-1,5-lactone + NADH + H+ (R01520, EC 1.1.1.47). Catalysed by glucose 1-dehydrogenase: CE140_00065.
  beta-D-Glucose <=> D-Glucono-1,5-lactone. beta-D-Glucose + NADP+ <=> D-Glucono-1,5-lactone + NADPH + H+ (R01521, EC 1.1.1.47). Catalysed by glucose 1-dehydrogenase: CE140_00065.
  beta-D-Glucose <=> beta-D-Glucose 6-phosphate. ATP + beta-D-Glucose <=> ADP + beta-D-Glucose 6-phosphate (R01600, EC 2.7.1.2). Catalysed by glucokinase: CE140_13410.
  alpha-D-Glucose <=> alpha-D-Glucose 6-phosphate. ATP + alpha-D-Glucose <=> ADP + alpha-D-Glucose 6-phosphate (R01786, EC 2.7.1.2). Catalysed by glucokinase: CE140_13410.
  D-Glucose 1-phosphate <=> alpha-D-Glucose 6-phosphate (R00959, EC 5.4.2.2). Catalysed by phosphomannomutase / phosphoglucomutase: CE140_27700.
  2-Deoxy-5-keto-D-gluconic acid <=> 2-Deoxy-5-keto-D-gluconic acid 6-phosphate. 2-Deoxy-5-keto-D-gluconic acid + ATP <=> 2-Deoxy-5-keto-D-gluconic acid 6-phosphate + ADP (R05661, EC 2.7.1.92). Catalysed by 5-dehydro-2-deoxygluconokinase: iolC (CE140_02210).
  Cholesterol <=> Cholest-4-en-3-one. Cholesterol + Oxygen <=> Cholest-4-en-3-one + Hydrogen peroxide (R01459, EC 1.1.3.6). Catalysed by cholesterol oxidase: CE140_26135.
  Pyridoxamine <=> Pyridoxal. Pyridoxamine + H2O + Oxygen <=> Pyridoxal + Ammonia + Hydrogen peroxide (R01710, EC 1.4.3.5). Catalysed by pyridoxamine 5'-phosphate oxidase: pdxH (CE140_04040), pdxH (CE140_13605).
  Pyridoxine <=> Pyridoxal. Pyridoxine + Oxygen <=> Pyridoxal + Hydrogen peroxide (R01711, EC 1.4.3.5). Catalysed by pyridoxamine 5'-phosphate oxidase: pdxH.
  L-Homoserine <=> O-Phospho-L-homoserine. ATP + L-Homoserine <=> ADP + O-Phospho-L-homoserine (R01771, EC 2.7.1.39). Catalysed by phosphoserine / homoserine phosphotransferase: thrH.
  O-Phospho-L-homoserine <=> L-Threonine. O-Phospho-L-homoserine + H2O <=> L-Threonine + Orthophosphate (R01466, EC 4.2.3.1). Catalysed by threonine synthase: thrC (CE140_22950).
  LL-2,6-Diaminoheptanedioate <=> meso-2,6-Diaminoheptanedioate (R02735, EC 5.1.1.7). Catalysed by diaminopimelate epimerase: CE140_00235.
  meso-2,6-Diaminoheptanedioate <=> L-Lysine. meso-2,6-Diaminoheptanedioate <=> L-Lysine + CO2 (R00451, EC 4.1.1.20). Catalysed by diaminopimelate decarboxylase: lysA (CE140_27490).
  7-Methyl-3-oxo-6-octenoyl-CoA <=> 5-Methylhex-4-enoyl-CoA + Acetyl-CoA. 7-Methyl-3-oxo-6-octenoyl-CoA + CoA <=> 5-Methylhex-4-enoyl-CoA + Acetyl-CoA (R08091, EC 2.3.1.16). Catalysed by acetyl-CoA acyltransferase: fadA, CE140_11710.
  (2E)-5-Methylhexa-2,4-dienoyl-CoA <=> 3-Hydroxy-5-methylhex-4-enoyl-CoA. (2E)-5-Methylhexa-2,4-dienoyl-CoA + H2O <=> 3-Hydroxy-5-methylhex-4-enoyl-CoA (R08093, EC 4.2.1.17). Catalysed by 3-hydroxyacyl-CoA dehydrogenase / enoyl-CoA hydratase / 3-hydroxybutyryl-CoA epimerase: CE140_19290; 3-hydroxyacyl-CoA dehydrogenase / enoyl-CoA hydratase / 3-hydroxybutyryl-CoA epimerase / enoyl-CoA isomerase: fadB.
  3-Hydroxy-5-methylhex-4-enoyl-CoA <=> 5-Methyl-3-oxo-4-hexenoyl-CoA. 3-Hydroxy-5-methylhex-4-enoyl-CoA + NAD+ <=> 5-Methyl-3-oxo-4-hexenoyl-CoA + NADH + H+ (R08094, EC 1.1.1.35). Catalysed by 3-hydroxyacyl-CoA dehydrogenase / enoyl-CoA hydratase / 3-hydroxybutyryl-CoA epimerase: CE140_19290; 3-hydroxyacyl-CoA dehydrogenase / enoyl-CoA hydratase / 3-hydroxybutyryl-CoA epimerase / enoyl-CoA isomerase: fadB.
  5-Methyl-3-oxo-4-hexenoyl-CoA <=> 3-Methylcrotonyl-CoA. 5-Methyl-3-oxo-4-hexenoyl-CoA + CoA <=> 3-Methylcrotonyl-CoA + Acetyl-CoA (R08095, EC 2.3.1.16). Catalysed by acetyl-CoA acyltransferase: fadA, CE140_11710.
  2,3,4,5-Tetrahydrodipicolinate <=> N-Succinyl-2-L-amino-6-oxoheptanedioate. Succinyl-CoA + 2,3,4,5-Tetrahydrodipicolinate + H2O <=> CoA + N-Succinyl-2-L-amino-6-oxoheptanedioate (R04365, EC 2.3.1.117). Catalysed by 2,3,4,5-tetrahydropyridine-2,6-dicarboxylate N-succinyltransferase: dapD (CE140_14205).
  Chloroacetaldehyde <=> Chloroacetic acid. Chloroacetaldehyde + NAD+ + H2O <=> Chloroacetic acid + NADH + H+ (R05286, EC 1.2.1.3). Catalysed by aldehyde dehydrogenase (NAD+): CE140_07305.
  Chloroacetic acid <=> Glycolate. Chloroacetic acid + H2O <=> Glycolate + Hydrochloric acid (R05287, EC 3.8.1.2). Catalysed by 2-haloacid dehalogenase: CE140_04335, CE140_05125.
  trans-3-Chloroallyl aldehyde <=> trans-3-Chloroacrylic acid. trans-3-Chloroallyl aldehyde + H2O <=> trans-3-Chloroacrylic acid + 2 H+ (R05237, EC 1.2.1.3). Catalysed by aldehyde dehydrogenase (NAD+): CE140_07305.
  cis-3-Chloroallyl aldehyde <=> cis-3-Chloroacrylic acid. cis-3-Chloroallyl aldehyde + H2O <=> cis-3-Chloroacrylic acid + 2 H+ (R05238, EC 1.2.1.3). Catalysed by aldehyde dehydrogenase (NAD+): CE140_07305.
  Benzoylacetyl-CoA <=> Benzoyl-CoA. Benzoylacetyl-CoA + CoA <=> Benzoyl-CoA + Acetyl-CoA (R05506, EC 2.3.1.16). Catalysed by acetyl-CoA acyltransferase: fadA, CE140_11710.
  Urea-1-carboxylate <=> CO2. Urea-1-carboxylate + H2O <=> 2 CO2 + 2 Ammonia (R00005, EC 3.5.1.54). Catalysed by allophanate hydrolase: atzF (CE140_12825).
  2-Phenylacetamide <=> Phenylacetic acid. 2-Phenylacetamide + H2O <=> Phenylacetic acid + Ammonia (R02540, EC 3.5.1.4). Catalysed by amidase: CE140_02695.
  Benzamide <=> Benzoate. Benzamide + H2O <=> Benzoate + Ammonia (R05590, EC 3.5.1.4). Catalysed by amidase: CE140_02695.
  Methanesulfonic acid <=> Sulfite. Methanesulfonic acid + Reduced FMN + Oxygen <=> FMN + Sulfite + H2O + Formaldehyde (R10206, EC 1.14.14.34, 1.14.14.5). Catalysed by alkanesulfonate monooxygenase: ssuD (CE140_27095).
  3,24-Dioxocholest-4-en-26-oyl-CoA <=> 3-Oxochol-4-en-24-oyl-CoA. 3,24-Dioxocholest-4-en-26-oyl-CoA + CoA <=> 3-Oxochol-4-en-24-oyl-CoA + Propanoyl-CoA (R13467, EC 2.3.1.16). Catalysed by acetyl-CoA acyltransferase: fadA, CE140_11710.
  3,22-Dioxochol-4-en-24-oyl-CoA <=> 3-Oxopregnene-20-carboxyl-CoA. 3,22-Dioxochol-4-en-24-oyl-CoA + CoA <=> 3-Oxopregnene-20-carboxyl-CoA + Acetyl-CoA (R13471, EC 2.3.1.16). Catalysed by acetyl-CoA acyltransferase: fadA, CE140_11710.
  3-[(3aS,4S,5R,7aS)-5-Hydroxy-7a-methyl-1-oxooctahydro-1H-inden-4-yl]-3-oxopropanoyl-CoA <=> (3aS,4S,5R,7aS)-5-Hydroxy-7a-methyl-1-oxooctahydro-1H-indene-4-carboxyl-CoA + Acetyl-CoA. 3-[(3aS,4S,5R,7aS)-5-Hydroxy-7a-methyl-1-oxooctahydro-1H-inden-4-yl]-3-oxopropanoyl-CoA + CoA <=> (3aS,4S,5R,7aS)-5-Hydroxy-7a-methyl-1-oxooctahydro-1H-indene-4-carboxyl-CoA + Acetyl-CoA (R13479, EC 2.3.1.16). Catalysed by acetyl-CoA acyltransferase: fadA, CE140_11710.
  9-Carboxy-6-methyl-3,7-dioxononanoyl-CoA <=> 7-Carboxy-4-methyl-5-oxoheptanoyl-CoA. 9-Carboxy-6-methyl-3,7-dioxononanoyl-CoA + CoA <=> 7-Carboxy-4-methyl-5-oxoheptanoyl-CoA + Acetyl-CoA (R13483, EC 2.3.1.16). Catalysed by acetyl-CoA acyltransferase: fadA, CE140_11710.

## Other genes on the map
  fdx (CE140_14735): ferredoxin, 2Fe-2S [K04755]
  sfnG (CE140_07010): dimethylsulfone monooxygenase [K17228; EC 1.14.14.35]

## Modules complete in this genome
  Pentose phosphate pathway, oxidative phase, glucose-6P => ribulose-5P (M00006)
  Pentose phosphate pathway, non-oxidative phase, fructose-6P => ribose-5P (M00007)
  Entner-Doudoroff pathway, glucose-6P => glyceraldehyde-3P + pyruvate (M00008)
  Assimilatory sulfate reduction, sulfate => H2S (M00176)
  Denitrification, nitrate => nitrogen (M00529)
  Assimilatory nitrate reduction, nitrate => ammonia (M00531)
  Dissimilatory nitrate reduction, nitrate => ammonia (M00530)
  Lysine degradation, bacteria, L-lysine => glutarate => succinate/acetyl-CoA (M00957)
  Ectoine degradation, ectoine => aspartate (M00919)
  Methylcitrate cycle (M00982)
